698958.3 (emmamglass/Gardnerella_Pangenome): Sphingolipid metabolism
Organism: Gardnerella pickettii 00703Bmash
3 reactions and 5 genes.
The model file names no subsystems; reactions are grouped by the subsystem or pathway that their identifiers have in BiGG, VMH, KEGG or MetaCyc, so a group may be only a fragment of its pathway.
Identifiers like vir:X953_15095 are KEGG genes, often of other species, which seem to stand in for this genome's matching genes.

1. Sulfatide sulfohydrolase (rxn06798_c), EC 3.1.6.1, 3.1.6.8
   Sulfatide + H2O <=> Sulfate + H+ + Cerebroside  (cytosol)
   Genes: vir:X953_15095

2. Acylneuraminyl hydrolase (rxn15443_c), EC 3.2.1.18
   Cerebroside + 5-acetamido-3,5-dideoxy-D-glycero-beta-D-galacto-non-2-ulopyranosonate <=> GM4 + H2O  (cytosol)
   Genes: gvh:HMPREF9231_0063 or bbp:BBPR_1794

3. R06099 (rxn15402_c), EC 3.2.1.23
   LacCer + H2O <=> alpha-D-Galactose + Glucocerebroside  (cytosol)
   Genes: lrs:PX52LOC_03356 or nao:Y958_30200